One subsystem of EMBL GEMs Conexibacter woesei Iso977N, a genome-scale metabolic model of Conexibacter woesei Iso977N: 4 reactions and 4 genes.
The model file names no subsystems; reactions are grouped by the subsystem or pathway that their identifiers have in BiGG, VMH, KEGG or MetaCyc, so a group may be only a fragment of its pathway.

- DCMP + H+ + H2O <=> DUMP + Ammonium in the cytosol. DCMP deaminase (EC 3.5.4.12), encoded by WP_035127932.1.
- Cytidine + ITP => CMP + H+ + IDP in the cytosol. ITP:cytidine 5'-phosphotransferase (EC 2.7.1.48), encoded by WP_027006155.1.
- H+ + IDP + Phosphoenolpyruvate => ITP + Pyruvate in the cytosol. Pyruvate kinase(5) (EC 2.7.1.40), encoded by WP_027004598.1.
- ITP + Uridine => H+ + IDP + UMP in the cytosol. Uridine kinase (ITP:Uridine) (EC 2.7.1.48), encoded by WP_027006155.1 or WP_051223714.1.

Genes: WP_035127932.1, WP_027006155.1, WP_027004598.1, WP_051223714.1

Subsystem: Pyrimidine metabolism